# Cardiolipin Biosynthesis CL(i-12:0/18:0/18:2(9Z,11Z)/24:0) (SMP0239901)

Organism: Homo sapiens
Category: Metabolite Pathway / Metabolic

## Summary
Cardiolipin (CL) is an important component of the inner mitochondrial membrane where it constitutes about 20% of the total lipid composition. It is essential for the optimal function of numerous enzymes that are involved in mitochondrial energy metabolism (Wikipedia). Cardiolipin biosynthesis occurs mainly in the mitochondria, but there also exists an alternative synthesis route for CDP-diacylglycerol that takes place in the endoplasmic reticulum. This second route may supplement this pathway. All membrane-localized enzymes are coloured dark green in the image. First, dihydroxyacetone phosphate (or glycerone phosphate) from glycolysis is used by the cytosolic enzyme glycerol-3-phosphate dehydrogenase [NAD(+)] to synthesize sn-glycerol 3-phosphate. Second, the mitochondrial outer membrane enzyme glycerol-3-phosphate acyltransferase esterifies an acyl-group to the sn-1 position of sn-glycerol 3-phosphate to form 1-acyl-sn-glycerol 3-phosphate (lysophosphatidic acid or LPA). Third, the enzyme 1-acyl-sn-glycerol-3-phosphate acyltransferase converts LPA into phosphatidic acid (PA or 1,2-diacyl-sn-glycerol 3-phosphate) by esterifying an acyl-group to the sn-2 position of the glycerol backbone. PA is then transferred to the inner mitochondrial membrane to continue cardiolipin synthesis. Fourth, magnesium-dependent phosphatidate cytidylyltransferase catalyzes the conversion of PA into CDP-diacylglycerol. Fifth, CDP-diacylglycerol--glycerol-3-phosphate 3-phosphatidyltransferase synthesizes phosphatidylglycerophosphate (PGP). Sixth, phosphatidylglycerophosphatase and protein-tyrosine phosphatase dephosphorylates PGP to form phosphatidylglycerol (PG). Last, cardiolipin synthase catalyzes the synthesis of cardiolipin by transferring a phosphatidyl group from a second CDP-diacylglycerol to PG. It requires a divalent metal cation cofactor.

## Reactions among these elements
1. Dihydroxyacetone phosphate + NADH => Glycerol 3-phosphate + NAD; catalysed by Glycerol-3-phosphate dehydrogenase [NAD(+)], cytoplasmic (GPD1)
2. Isododecanoyl-CoA + Glycerol 3-phosphate => Coenzyme A + LysoPA(i-12:0/0:0); catalysed by Glycerol-3-phosphate acyltransferase (GPAM)

## Proteins
Glycerol-3-phosphate dehydrogenase [NAD(+)], cytoplasmic (GPD1, P21695); 1-Acyl-sn-glycerol-3-phosphate acyltransferase epsilon (AGPAT5, Q9NUQ2); Phosphatidate cytidylyltransferase 2 (CDS2, O95674); CDP-diacylglycerol--glycerol-3-phosphate 3-phosphatidyltransferase, mitochondrial (PGS1, Q32NB8); Phosphatidylglycerophosphatase and protein-tyrosine phosphatase 1 (PTPMT1, Q8WUK0); Cardiolipin synthase (CRLS1, Q9UJA2); Glycerol-3-phosphate acyltransferase

## Genes in the diagram
GPAM

## Metabolites
Coenzyme A; Cytidine monophosphate; Cytidine triphosphate; Dihydroxyacetone phosphate; Glycerol 3-phosphate; Hydrogen Ion; Isododecanoyl-CoA; LysoPA(i-12:0/0:0); NAD; NADH; PG(16:0/16:0); Phosphate; Pyrophosphate; Stearoyl-CoA; Water

## References
PMID 16678169, PMID 21173190, PMID 22409430, PMID 18238778, PMID 16460752, PMID 24549054, PMID 7772607, PMID 14702039, PMID 17974005